AGORA2 Escherichia coli EC4437: Glutathione metabolism
Organism: Escherichia coli EC4437
12 reactions and 24 genes.

1. Alanyl Aminopeptidase (Cys-Gly) (AMPTASECG), EC 3.4.11.1, 3.4.11.2, 3.4.11.23, 3.4.13.-, 3.4.13.18
   L-cysteinylglycine + H2O -> L-cysteine + Glycine  (cytosol)
   Genes: (ECEC4437_RS23535 or WP_001018194.1) or ECEC4437_RS00220 or ECEC4437_RS09690 or ECEC4437_RS19435 or ECEC4437_RS23050 or (ECEC4437_RS28890 or ECEC4437_RS28895) or (ECEC4437_RS09050 or WP_000133587.1) or (ECEC4437_RS24730 or ECEC4437_RS28895 or ECEC4437_RS28890)

2. Gamma-Glutamylcysteine Synthetase (GLUCYS), EC 6.3.2.2
   ATP + L-cysteine + L-glutamate -> ADP + gamma-L-Glutamyl-L-cysteine + H+ + phosphate  (cytosol)
   Genes: ECEC4437_RS08385 or WP_000611787.1

3. Glutathione Synthetase (GTHS), EC 6.3.2.3
   ATP + gamma-L-Glutamyl-L-cysteine + Glycine -> ADP + Reduced glutathione + H+ + phosphate  (cytosol)
   Genes: WP_000593272.1 or ECEC4437_RS07040

4. Glutathione: 15-HPETE oxidoreductase (GOR)
   15(S)-HPETE(1-) + 2 Reduced glutathione <-> Oxidized glutathione + H2O + (15S)-15-Hydroxy-5,8,11-cis-13-trans-eicosatetraenoate  (cytosol)
   Genes: ECEC4437_RS13940 or WP_001154193.1

5. glutathione disulfide reductase (GTHRD), EC 1.8.1.7
   2 Reduced glutathione + NADP+ <-> Oxidized glutathione + H+ + NADPH  (cytosol)
   Genes: ECEC4437_RS04320

6. Glutathione Peroxidase (GTHP), EC 1.11.1.9
   2 Reduced glutathione + Hydrogen peroxide -> Oxidized glutathione + 2 H2O  (cytosol)
   Genes: (ECEC4437_RS13940 or WP_001154193.1) or (WP_001154193.1 or ECEC4437_RS13940)

7. Glutathione:poly(4-glutamyl-cysteinyl)glycine 4-glutamylcysteinyltransferase (PGCGGCT)
   (gamma-Glutamylcysteine)n-glycine + Reduced glutathione <-> [Glu(-Cys)]n+1-Gly + Glycine  (cytosol)
   Genes: WP_000595063.1

8. 5-Oxoproline Amidohydrolase (ATP-Hydrolysing) (Ir) (OPAHir), EC 3.5.2.9
   5-oxoprolinate + ATP + 2 H2O -> ADP + L-glutamate + H+ + phosphate  (cytosol)
   Genes: WP_000105566.1 or ECEC4437_RS07085

9. (5-Glutamyl)-peptide:amino-acid 5-glutamyltransferase (5GLUP5T1), EC 2.3.2.2
   L-3-Cyanoalanine + L-glutamate + H+ <-> gamma-Glutamyl-beta-cyanoalanine + H2O  (cytosol)
   Genes: ECEC4437_RS04705

10. (5-Glutamyl)-peptide:amino-acid 5-glutamyltransferase (5GLUP5T2), EC 2.3.2.2
   L-3-Cyanoalanine + L-glutamate + 2 H+ -> gamma-Glutamyl-3-aminopropiononitrile + CO2 + H2O  (cytosol)
   Genes: ECEC4437_RS04705

11. Gamma-glutamyltransferase (GGTA), EC 2.3.2.2
   L-cysteinylglycine + L-glutamate -> Reduced glutathione + H2O  (cytosol)
   Genes: ECEC4437_RS04705

12. trypanothione:hydroperoxide oxidoreductase (TPTHOR)
   N1,N8-Bis(glutathionyl)spermidine + Hydroperoxide <-> H2O + ROH + Trypanothione disulfide  (cytosol)
   Genes: WP_001068682.1 or WP_000152320.1

Genes: ECEC4437_RS04705, ECEC4437_RS23535, WP_001018194.1, ECEC4437_RS00220, ECEC4437_RS09690, ECEC4437_RS19435, ECEC4437_RS23050, ECEC4437_RS28890, ECEC4437_RS28895, ECEC4437_RS09050, WP_000133587.1, ECEC4437_RS24730, ECEC4437_RS08385, WP_000611787.1, ECEC4437_RS13940, WP_001154193.1, ECEC4437_RS04320, WP_000593272.1, ECEC4437_RS07040, WP_000105566.1, ECEC4437_RS07085, WP_000595063.1, WP_001068682.1, WP_000152320.1